One subsystem of 1759399.3 (emmamglass/PATHGENN), a genome-scale metabolic model of Streptococcus sp. A12: 14 reactions and 13 genes.
The model file names no subsystems; reactions are grouped by the subsystem or pathway that their identifiers have in BiGG, VMH, KEGG or MetaCyc, so a group may be only a fragment of its pathway.
The model names genes by KEGG entries, such as lcn:C270_04450. These are probably homologs, not this organism's own genes.

1. 5-Formyltetrahydrofolate Cyclo-Ligase, EC 6.3.3.2
   5-Formyltetrahydrofolate + ATP => 5-10-Methenyltetrahydrofolate + ADP + Phosphate  (cytosol)
   Genes: lcn:C270_04450 or rum:CK1_06990 or stra:ATM98_06260

2. Methenyltetrahydrofolate Cyclohydrolase, EC 3.5.4.9
   H+ + 10-Formyltetrahydrofolate <=> H2O + 5-10-Methenyltetrahydrofolate  (cytosol)
   Genes: stra:ATM98_00460

3. Methylenetetrahydrofolate Dehydrogenase (Nadp+), EC 1.5.1.5
   NADPH + 5-10-Methenyltetrahydrofolate <=> NADP + 5-10-Methylenetetrahydrofolate  (cytosol)
   Genes: stra:ATM98_00460

4. 5-Methyltetrahydrofolate:Nad+ Oxidoreductase, EC 1.5.1.20
   NADH + H+ + 5-10-Methylenetetrahydrofolate <=> 5-Methyltetrahydrofolate + NAD  (cytosol)
   Genes: stra:ATM98_05200

5. 5,10-methylenetetrahydrofolate reductase (FADH)-(NADP), EC 1.5.1.20
   NADPH + H+ + 5-10-Methylenetetrahydrofolate <=> NADP + 5-Methyltetrahydrofolate  (cytosol)
   Genes: stra:ATM98_05200

6. N2-Formyl-N1-(5-phospho-D-ribosyl)glycinamide formyltransferase, EC 2.1.2.2
   2 H+ + Tetrahydrofolate + N-Formyl-GAR <=> GAR + H2O + 5-10-Methenyltetrahydrofolate  (cytosol)
   Genes: stra:ATM98_07180

7. 10-Formyltetrahydrofolate:L-methionyl-tRNA N-formyltransferase, EC 2.1.2.9
   10-Formyltetrahydrofolate + L-Methionyl-tRNA <=> Tetrahydrofolate + N-Formylmethionyl-tRNA + H+  (cytosol)
   Genes: tmr:Tmar_0918 or stra:ATM98_00040 or eat:EAT1b_2867

8. 5,6,7,8-Tetrahydrofolate:Nadp+ Oxidoreductase, EC 1.5.1.3
   Folate + 2 NADPH + 2 H+ <=> 2 NADP + Tetrahydrofolate  (cytosol)
   Genes: stra:ATM98_02710 or thr:TRQ7_05505

9. 5,6,7,8-tetrahydrofolate:NADP+ oxidoreductase, EC 1.5.1.3
   NADP + Tetrahydrofolate <=> NADPH + H+ + Dihydrofolate  (cytosol)
   Genes: stra:ATM98_02710 or thr:TRQ7_05505

10. Dihydrofolate:NAD+ oxidoreductase, EC 1.5.1.3
   NAD + Dihydrofolate <=> NADH + H+ + Folate  (cytosol)
   Genes: stra:ATM98_02710 or thr:TRQ7_05505

11. 5,6,7,8-Tetrahydrofolate:NAD+ oxidoreductase, EC 1.5.1.3
   2 NAD + Tetrahydrofolate <=> 2 NADH + 2 H+ + Folate  (cytosol)
   Genes: stra:ATM98_02710 or thr:TRQ7_05505

12. Dihydrofolate:NADP+ oxidoreductase, EC 1.5.1.3
   NADP + Dihydrofolate <=> NADPH + H+ + Folate  (cytosol)
   Genes: stra:ATM98_02710 or thr:TRQ7_05505

13. 5,6,7,8-Tetrahydrofolate:NAD+ oxidoreductase, EC 1.5.1.3
   NADH + H+ + Dihydrofolate <=> NAD + Tetrahydrofolate  (cytosol)
   Genes: stra:ATM98_02710 or thr:TRQ7_05505

14. Formate--Tetrahydrofolate Ligase, EC 6.3.4.3
   ATP + Formate + Tetrahydrofolate <=> ADP + Phosphate + 10-Formyltetrahydrofolate  (cytosol)
   Genes: asac:ATHSA_0965 or stra:ATM98_02335

Subsystem: One carbon pool by folate